One subsystem of AGORA2 Bacteroides fragilis CL03T12C07, a genome-scale metabolic model of Bacteroides fragilis CL03T12C07, version 2.01: 4 reactions and 6 genes.

1. oxamate transcarbamoylase, EC 2.1.3.5
   Oxalureate + hydrogenphosphate => Carbamoyl phosphate + Oxamate  (cytosol)
   Genes: HMPREF1067_RS16390
   MetaNetX MNXR4001

2. NADPH protein-disulfide oxidoreductase
   Nicotinamide adenine dinucleotide phosphate + Protein dithiol <=> proton + Nicotinamide adenine dinucleotide phosphate - reduced + Protein disulfide  (cytosol)
   Genes: HMPREF1067_RS12445
   MetaNetX MNXR7442

3. triphosphoribosyl-dephospho-CoA synthase
   ATP + Dephospho-CoA + proton <=> Adenine + 2-(5-triphosphoribosyl)-3-dephospho-CoA  (cytosol)
   Genes: WP_005791972.1 or HMPREF1067_RS18940

4. Peptide-methionine thioredoxin-disulfide S-oxidoreductase
   Water + Peptide-L-methionine + Oxidized thioredoxin <=> Peptide-L-methionine (R)-S-oxide + Reduced thioredoxin  (cytosol)
   Genes: HMPREF1067_RS09925 or WP_005790368.1
   MetaNetX MNXR85179

Genes: HMPREF1067_RS16390, HMPREF1067_RS12445, WP_005791972.1, HMPREF1067_RS18940, HMPREF1067_RS09925, WP_005790368.1

Subsystem: Others